One subsystem of EMBL GEMs Bacteroides pectinophilus ATCC 43243, a genome-scale metabolic model of Bacteroides pectinophilus ATCC 43243: 7 reactions and 8 genes.
The model file names no subsystems; reactions are grouped by the subsystem or pathway that their identifiers have in BiGG, VMH, KEGG or MetaCyc, so a group may be only a fragment of its pathway.

reaction | equation | compartment | EC | gene rule | PMID
Alanyl aminopeptidase (cys-gly) | Cys-Gly + H2O → L-Cysteine + Glycine | cytosol | 3.4.13.18 | WP_008119847.1 or WP_040894480.1 | -
Cysteine desulfurase | L-Cysteine → L-Alanine + Sulfur | cytosol | - | WP_008119847.1 | -
Cysteine transaminase | 2-Oxoglutarate + L-Cysteine ⇌ L-Glutamate + Mercaptopyruvate | cytosol | 2.6.1.3 | WP_008119586.1 | -
Sulfate adenyltransferase | ATP + GTP + H2O + Sulfate → Adenosine 5'-phosphosulfate + GDP + Phosphate + Diphosphate | cytosol | 2.7.7.4 | WP_008118772.1 or (WP_008120424.1 and WP_008120425.1) | -
Serine O-acetyltransferase | Acetyl-CoA + L-Serine ⇌ O-Acetyl-L-serine + CoA | cytosol | 2.3.1.30 | - | -
Cysteine synthase | O-Acetyl-L-serine + Hydrogen sulfide → Acetate + L-Cysteine + H+ | cytosol | 2.5.1.65 | WP_008119199.1 | -
O-acetyl-L-serine sulfhydrylase | O-Acetyl-L-serine + Thiosulfate → Acetate + S-Sulfo-L-cysteine | cytosol | 2.5.1.47 | WP_008118138.1 | -

Genes: WP_008119847.1, WP_040894480.1, WP_008119199.1, WP_008119586.1, WP_008118772.1, WP_008120424.1, WP_008120425.1, WP_008118138.1

Subsystem: Cysteine Metabolism